Chondroitin sulfate degradation in Homo sapiens
Subsystem of humanGEM (SysBioChalmers/EnzymeConstrained_humanModels), a genome-scale metabolic model of Homo sapiens. It holds 44 reactions and 24 genes.

reaction | equation | compartment | EC | gene rule | PMID
HMR_7501 | chondroitin sulfate A (GalNAc4S-GlcA) proteoglycan + H2O => [protein]-L-serine + chondroitin sulfate A (GalNAc4S-GlcA), free chain | lysosome | - | - | -
HMR_7502 | chondroitin sulfate A (GalNAc4S-GlcA), free chain + H2O => chondroitin sulfate A (GalNAc4S-GlcA), degradation product 1 + H+ + sulfate | lysosome | 3.1.6.12 | ARSB | -
HMR_7504 | chondroitin sulfate A (GalNAc4S-GlcA), degradation product 1 + H2O => chondroitin sulfate A (GalNAc4S-GlcA), degradation product 2 + N-acetylgalactosamine | lysosome | 3.2.1.52 | HEXB or HEXD or HEXA | -
HMR_7505 | chondroitin sulfate A (GalNAc4S-GlcA), degradation product 2 + H2O => chondroitin sulfate A (GalNAc4S-GlcA), degradation product 3 + glucuronate | lysosome | 3.2.1.31 | KL or GUSB | -
HMR_7506 | chondroitin sulfate A (GalNAc4S-GlcA), degradation product 3 + H2O => chondroitin sulfate A (GalNAc4S-GlcA), degradation product 4 + H+ + sulfate | lysosome | 3.1.6.12 | ARSB | -
HMR_7507 | chondroitin sulfate A (GalNAc4S-GlcA), degradation product 4 + H2O => chondroitin sulfate A (GalNAc4S-GlcA), degradation product 5 + N-acetylgalactosamine | lysosome | 3.2.1.35, 3.2.1.52 | HEXB or HYAL2 or HYAL4 or SPAM1 or HYAL1 or HEXD or HYAL3 or HEXA | -
HMR_7508 | chondroitin sulfate A (GalNAc4S-GlcA), degradation product 5 + 4 H2O => D-xylose + 2 galactose + glucuronate + H+ + sulfate | lysosome | - | - | -
HMR_7503 | chondroitin sulfate A (GalNAc4S-GlcA), free chain + 2 H2O => chondroitin sulfate A (GalNAc4S-GlcA), degradation product 2 + H+ + N-acetylgalactosamine + sulfate | lysosome | 3.2.1.35, 3.2.1.52 | HEXB or HYAL2 or HYAL4 or SPAM1 or HYAL1 or HEXD or HYAL3 or HEXA | -
HMR_7513 | chondroitin sulfate B - dermatan sulfate (IdoA2S-GalNAc4S) proteoglycan + H2O => [protein]-L-serine + chondroitin sulfate B - dermatan sulfate (IdoA2S-GalNAc4S), free chain | lysosome | - | - | -
HMR_7514 | chondroitin sulfate B - dermatan sulfate (IdoA2S-GalNAc4S), free chain + H2O => chondroitin sulfate B - dermatan sulfate (IdoA2S-GalNAc4S), degradation product 1 + H+ + sulfate | lysosome | 3.1.6.12 | ARSB | -
HMR_7516 | chondroitin sulfate B - dermatan sulfate (IdoA2S-GalNAc4S), degradation product 1 + H2O => chondroitin sulfate B - dermatan sulfate (IdoA2S-GalNAc4S), degradation product 2 + N-acetylgalactosamine | lysosome | 3.2.1.52 | HEXB or HEXD or HEXA | -
HMR_7517 | chondroitin sulfate B - dermatan sulfate (IdoA2S-GalNAc4S), degradation product 2 + H2O => chondroitin sulfate B - dermatan sulfate (IdoA2S-GalNAc4S), degradation product 3 + H+ + sulfate | lysosome | 3.1.6.13 | IDS | -
HMR_7518 | chondroitin sulfate B - dermatan sulfate (IdoA2S-GalNAc4S), degradation product 3 + H2O => chondroitin sulfate A (GalNAc4S-GlcA), degradation product 3 + L-iduronic acid | lysosome | 3.2.1.76 | IDUA | -
HMR_7515 | chondroitin sulfate B - dermatan sulfate (IdoA2S-GalNAc4S), free chain + 2 H2O => chondroitin sulfate B - dermatan sulfate (IdoA2S-GalNAc4S), degradation product 2 + H+ + N-acetylgalactosamine + sulfate | lysosome | 3.2.1.35, 3.2.1.52 | HEXB or HYAL2 or HYAL4 or SPAM1 or HYAL1 or HEXD or HYAL3 or HEXA | -
HMR_7525 | chondroitin sulfate C (GalNAc6S-GlcA) proteoglycan + H2O => [protein]-L-serine + chondroitin sulfate C (GalNAc6S-GlcA), free chain | lysosome | - | - | -
HMR_7526 | chondroitin sulfate C (GalNAc6S-GlcA), free chain + H2O => chondroitin sulfate C (GalNAc6S-GlcA), degradation product 1 + H+ + sulfate | lysosome | 3.1.6.4, 3.2.1.18, 3.2.1.23, 3.4.16.5 | (ENSG00000184494 or NEU1 or ENSG00000223957 or ENSG00000227129 or ENSG00000227315 or ENSG00000228691 or ENSG00000234343 or ENSG00000234846) and CTSA and GALNS and GLB1 | -
HMR_7528 | chondroitin sulfate C (GalNAc6S-GlcA), degradation product 1 + H2O => chondroitin sulfate C (GalNAc6S-GlcA), degradation product 2 + N-acetylgalactosamine | lysosome | 3.2.1.52 | HEXB or HEXD or HEXA | -
HMR_7529 | chondroitin sulfate C (GalNAc6S-GlcA), degradation product 2 + H2O => chondroitin sulfate C (GalNAc6S-GlcA), degradation product 3 + glucuronate | lysosome | 3.2.1.31 | KL or GUSB | -
HMR_7530 | chondroitin sulfate C (GalNAc6S-GlcA), degradation product 3 + H2O => chondroitin sulfate C (GalNAc6S-GlcA), degradation product 4 + H+ + sulfate | lysosome | 3.1.6.4, 3.2.1.18, 3.2.1.23, 3.4.16.5 | (ENSG00000184494 or NEU1 or ENSG00000223957 or ENSG00000227129 or ENSG00000227315 or ENSG00000228691 or ENSG00000234343 or ENSG00000234846) and CTSA and GALNS and GLB1 | -
HMR_7532 | chondroitin sulfate C (GalNAc6S-GlcA), degradation product 4 + H2O => chondroitin sulfate C (GalNAc6S-GlcA), degradation product 5 + N-acetylgalactosamine | lysosome | 3.2.1.52 | HEXB or HEXD or HEXA | -
HMR_7533 | chondroitin sulfate C (GalNAc6S-GlcA), degradation product 5 + 4 H2O => D-xylose + 2 galactose + glucuronate + H+ + sulfate | lysosome | - | - | -
HMR_7531 | chondroitin sulfate C (GalNAc6S-GlcA), degradation product 3 + 2 H2O => chondroitin sulfate C (GalNAc6S-GlcA), degradation product 5 + H+ + N-acetylgalactosamine + sulfate | lysosome | 3.2.1.52 | HEXB or HEXD or HEXA | -
HMR_7527 | chondroitin sulfate C (GalNAc6S-GlcA), free chain + 2 H2O => chondroitin sulfate C (GalNAc6S-GlcA), degradation product 2 + H+ + N-acetylgalactosamine + sulfate | lysosome | 3.2.1.52 | HEXB or HEXD or HEXA | -
HMR_7541 | chondroitin sulfate D (GlcNAc6S-GlcA2S) proteoglycan + H2O => [protein]-L-serine + chondroitin sulfate D (GlcNAc6S-GlcA2S), free chain | lysosome | - | - | -
HMR_7542 | chondroitin sulfate D (GlcNAc6S-GlcA2S), free chain + H2O => chondroitin sulfate D (GlcNAc6S-GlcA2S), degradation product 1 + H+ + sulfate | lysosome | 3.1.6.4, 3.2.1.18, 3.2.1.23, 3.4.16.5 | (ENSG00000184494 or NEU1 or ENSG00000223957 or ENSG00000227129 or ENSG00000227315 or ENSG00000228691 or ENSG00000234343 or ENSG00000234846) and CTSA and GALNS and GLB1 | -
HMR_7544 | chondroitin sulfate D (GlcNAc6S-GlcA2S), degradation product 1 + H2O => chondroitin sulfate D (GlcNAc6S-GlcA2S), degradation product 2 + N-acetylgalactosamine | lysosome | 3.2.1.52 | HEXB or HEXD or HEXA | -
HMR_7545 | chondroitin sulfate D (GlcNAc6S-GlcA2S), degradation product 2 + H2O => chondroitin sulfate D (GlcNAc6S-GlcA2S), degradation product 3 + H+ + sulfate | lysosome | - | - | -
HMR_7546 | chondroitin sulfate D (GlcNAc6S-GlcA2S), degradation product 3 + H2O => chondroitin sulfate D (GlcNAc6S-GlcA2S), degradation product 4 + glucuronate | lysosome | 3.2.1.31 | KL or GUSB | -
HMR_7547 | chondroitin sulfate D (GlcNAc6S-GlcA2S), degradation product 4 + H2O => chondroitin sulfate D (GlcNAc6S-GlcA2S), degradation product 5 + H+ + sulfate | lysosome | 3.1.6.4, 3.2.1.18, 3.2.1.23, 3.4.16.5 | (ENSG00000184494 or NEU1 or ENSG00000223957 or ENSG00000227129 or ENSG00000227315 or ENSG00000228691 or ENSG00000234343 or ENSG00000234846) and CTSA and GALNS and GLB1 | -
HMR_7549 | chondroitin sulfate D (GlcNAc6S-GlcA2S), degradation product 5 + H2O => chondroitin sulfate D (GlcNAc6S-GlcA2S), degradation product 6 + N-acetylgalactosamine | lysosome | 3.2.1.52 | HEXB or HEXD or HEXA | -
HMR_7550 | chondroitin sulfate D (GlcNAc6S-GlcA2S), degradation product 6 + H2O => chondroitin sulfate C (GalNAc6S-GlcA), degradation product 5 + H+ + sulfate | lysosome | - | - | -
HMR_7548 | chondroitin sulfate D (GlcNAc6S-GlcA2S), degradation product 4 + 2 H2O => chondroitin sulfate D (GlcNAc6S-GlcA2S), degradation product 6 + H+ + N-acetylgalactosamine + sulfate | lysosome | 3.2.1.52 | HEXB or HEXD or HEXA | -
HMR_7543 | chondroitin sulfate D (GlcNAc6S-GlcA2S), free chain + 2 H2O => chondroitin sulfate D (GlcNAc6S-GlcA2S), degradation product 2 + H+ + N-acetylgalactosamine + sulfate | lysosome | 3.2.1.52 | HEXB or HEXD or HEXA | -
HMR_7557 | chondroitin sulfate E (GalNAc4,6diS-GlcA) proteoglycan + H2O => [protein]-L-serine + chondroitin sulfate E (GalNAc4,6diS-GlcA), free chain | lysosome | - | - | -
HMR_7558 | chondroitin sulfate E (GalNAc4,6diS-GlcA), free chain + H2O => chondroitin sulfate E (GalNAc4,6diS-GlcA), degradation product 1 + H+ + sulfate | lysosome | 3.1.6.12 | ARSB | -
HMR_7560 | chondroitin sulfate E (GalNAc4,6diS-GlcA), degradation product 1 + H2O => chondroitin sulfate E (GalNAc4,6diS-GlcA), degradation product 2 + H+ + sulfate | lysosome | 3.1.6.4, 3.2.1.18, 3.2.1.23, 3.4.16.5 | (ENSG00000184494 or NEU1 or ENSG00000223957 or ENSG00000227129 or ENSG00000227315 or ENSG00000228691 or ENSG00000234343 or ENSG00000234846) and CTSA and GALNS and GLB1 | -
HMR_7561 | chondroitin sulfate E (GalNAc4,6diS-GlcA), degradation product 2 + H2O => chondroitin sulfate E (GalNAc4,6diS-GlcA), degradation product 3 + N-acetylgalactosamine | lysosome | 3.2.1.52 | HEXB or HEXD or HEXA | -
HMR_7562 | chondroitin sulfate E (GalNAc4,6diS-GlcA), degradation product 3 + H2O => chondroitin sulfate E (GalNAc4,6diS-GlcA), degradation product 4 + glucuronate | lysosome | 3.2.1.31 | KL or GUSB | -
HMR_7563 | chondroitin sulfate E (GalNAc4,6diS-GlcA), degradation product 4 + 3 H2O => chondroitin sulfate E (GalNAc4,6diS-GlcA), degradation product 7 + 2 H+ + N-acetylgalactosamine + 2 sulfate | lysosome | 3.2.1.52 | HEXB or HEXD or HEXA | -
HMR_7567 | chondroitin sulfate E (GalNAc4,6diS-GlcA), degradation product 7 + 5 H2O => D-xylose + 2 galactose + glucuronate + 2 H+ + 2 sulfate | lysosome | - | - | -
HMR_7564 | chondroitin sulfate E (GalNAc4,6diS-GlcA), degradation product 4 + H2O => chondroitin sulfate E (GalNAc4,6diS-GlcA), degradation product 5 + H+ + sulfate | lysosome | 3.1.6.12 | ARSB | -
HMR_7565 | chondroitin sulfate E (GalNAc4,6diS-GlcA), degradation product 5 + H2O => chondroitin sulfate E (GalNAc4,6diS-GlcA), degradation product 6 + H+ + sulfate | lysosome | 3.4.16.5, 3.2.1.35, 3.1.6.4, 3.2.1.23 | CTSA or HYAL2 or HYAL4 or SPAM1 or HYAL1 or GALNS or GLB1 or HYAL3 | -
HMR_7566 | chondroitin sulfate E (GalNAc4,6diS-GlcA), degradation product 6 + H2O => chondroitin sulfate E (GalNAc4,6diS-GlcA), degradation product 7 + N-acetylgalactosamine | lysosome | 3.2.1.52 | HEXB or HEXD or HEXA | -
HMR_7559 | chondroitin sulfate E (GalNAc4,6diS-GlcA), free chain + 3 H2O => chondroitin sulfate E (GalNAc4,6diS-GlcA), degradation product 3 + 2 H+ + N-acetylgalactosamine + 2 sulfate | lysosome | 3.2.1.35, 3.2.1.52 | HEXB or HYAL2 or HYAL4 or SPAM1 or HYAL1 or HEXD or HYAL3 or HEXA | -